Drug metabolism - other enzymes in [Clostridium] sp. CAG:354 28 25 (metagenomic species pangenome msp_0222)
Subsystem of Gut microbiome atlas model msp_0222, a genome-scale metabolic model of [Clostridium] sp. CAG:354 28 25 (metagenomic species pangenome msp_0222). It holds 9 reactions.
The model file names no subsystems; reactions are grouped by the subsystem or pathway that their identifiers have in BiGG, VMH, KEGG or MetaCyc, so a group may be only a fragment of its pathway.

- NH3 + Doxifluridine -> H2O + H+ + 5'-Deoxy-5-fluorocytidine in the cytosol. 5'-deoxy-5-fluorocytidine aminohydrolase (EC 3.5.4.5), no gene assigned.
- Phosphate + H+ + Doxifluridine <-> 5-FU + 5-Deoxyribose-1-phosphate in the cytosol. 5'-deoxy-5-fluorouridine:phosphate deoxy-alpha-D-ribosyltransferase (EC 2.4.2.4), no gene assigned.
- deoxyribose-1-phosphate + 5-FU <-> Phosphate + H+ + Floxuridine in the cytosol. 5-fluorodeoxyuridine:phosphate deoxy-alpha-D-ribosyltransferase (EC 2.4.2.4), no gene assigned.
- ATP + Floxuridine -> ADP + 5-Fluorodeoxyuridine monophosphate in the cytosol. ATP:5-fluorodeoxyuridine 5'-phosphotransferase (EC 2.7.1.21), no gene assigned.
- PRPP + 5-FU -> PPi + 5-Fluorouridine monophosphate in the cytosol. 5-fluorouridine monophosphate:diphosphate (EC 2.4.2.10), no gene assigned.
- ATP + 5-Fluorouridine <-> ADP + 5-Fluorouridine monophosphate in the cytosol. ATP:5-fluorouridine 5'-phosphotransferase (EC 2.7.1.48), no gene assigned.
- H2O + NAD + 6-Thioinosine 5'-monophosphate <-> NADH + H+ + 6-Thioxanthine 5'-monophosphate in the cytosol. 6-thioinosine 5'-monophosphate:NAD+ oxidoreductase (EC 1.1.1.205), no gene assigned.
- PPi + AMP + L-Glutamate + H+ + 6-Thioguanosine monophosphate -> H2O + ATP + L-Glutamine + 6-Thioxanthine 5'-monophosphate in the cytosol. 6-thioxanthine 5'-monophosphate:L-glutamine amido-ligase (EC 6.3.5.2), no gene assigned.
- H2O + SN-38G -> Glucuronate + SN-38 in the cytosol. SN38 glucuronide glucuronosohydrolase (EC 3.2.1.31), no gene assigned.